One subsystem of EMBL GEMs Bacillus massiliogorillae G2, a genome-scale metabolic model of Bacillus massiliogorillae G2: 3 reactions and 4 genes.
The model file names no subsystems; reactions are grouped by the subsystem or pathway that their identifiers have in BiGG, VMH, KEGG or MetaCyc, so a group may be only a fragment of its pathway.

- D-Glyceraldehyde + H+ + NADPH → Glycerol + NADP+ in the cytosol. Alcohol dehydrogenase  glycerol  NADP (EC 1.1.1.72), encoded by WP_042346209.1.
- ATP + Dihydroxyacetone → ADP + Dihydroxyacetone phosphate + H+ in the cytosol. Dihydroxyacetone kinase (EC 2.7.1.29), encoded by WP_042351431.1.
- D-Glyceraldehyde + H2O + NAD+ → (R)-Glycerate + 2 H+ + NADH in the cytosol. D-Glyceraldehyde dehydrogenase (EC 1.2.1.3), encoded by WP_042346199.1 or WP_042348014.1.

Subsystem: Glycerolipid metabolism